Reduced_model_CF_ZeLa_P4_Bio146 (LewisLabUCSD/iCHO3K): FOLATE METABOLISM
Organism: an organism or community that the file does not name
45 reactions and 10 genes.

1. Gamma-glutamyl hydrolase (10FTHF7GLU), lysosomal
   h2o + 10-formyltetrahydrofolate-[glu](7) → l-glutamate(1-) + 10-formyltetrahydrofolate-[glu](6)  (lysosome)
   Genes: Ggh

2. Gamma-glutamyl hydrolase (10FTHF6GLU), lysosomal
   h2o + 10-formyltetrahydrofolate-[glu](6) → l-glutamate(1-) + 10-formyltetrahydrofolate-[glu](5)  (lysosome)
   Genes: Ggh

3. Gamma-glutamyl hydrolase (10FTHF5GLU), lysosomal
   4 h2o + 10-formyltetrahydrofolate-[glu](5) → 4 l-glutamate(1-) + 10-formyltetrahydrofolate  (lysosome)
   Genes: Ggh

4. Gamma-glutamyl hydrolase (7DHF), lysosomal
   h2o + heptaglutamyl folate (dhf) → l-glutamate(1-) + haxglutamyl folate (dhf)  (lysosome)
   Genes: Ggh

5. Gamma-glutamyl hydrolase (6DHF), lysosomal
   h2o + haxglutamyl folate (dhf) → l-glutamate(1-) + pentaglutamyl folate (dhf)  (lysosome)
   Genes: Ggh

6. Gamma-glutamyl hydrolase (5DHF), lysosomal
   4 h2o + pentaglutamyl folate (dhf) → 4 l-glutamate(1-) + 7,8-dihydrofolate  (lysosome)
   Genes: Ggh

7. Gamma-glutamyl hydrolase (7THF), lysosomal
   h2o + heptaglutamyl folate (thf) → l-glutamate(1-) + hexaglutamyl folate (thf)  (lysosome)
   Genes: Ggh

8. Gamma-glutamyl hydrolase (6THF), lysosomal
   h2o + hexaglutamyl folate (thf) → l-glutamate(1-) + pentaglutamyl folate (thf)  (lysosome)
   Genes: Ggh

9. Gamma-glutamyl hydrolase (5THF), lysosomal
   4 h2o + pentaglutamyl folate (thf) → 4 l-glutamate(1-) + 5,6,7,8-tetrahydrofolate  (lysosome)
   Genes: Ggh

10. methylenetetrahydrofolate dehydrogenase (NADP), EC 1.5.1.5
   NADP+ + 5,10-methylenetetrahydrofolate ⇌ NADPH + 5,10-methenyltetrahydrofolate  (cytosol)
   Genes: Mthfd1

11. methenyltetrahydrofolate cyclohydrolase, EC 1.5.1.15, 3.5.4.9
   h2o + 5,10-methenyltetrahydrofolate ⇌ H+ + 10-formyltetrahydrofolate  (cytosol)
   Genes: Mthfd1

12. folylpolyglutamate synthetase (10fthf)
   4 atp c10h12n5o13p3 + 4 l-glutamate(1-) + 10-formyltetrahydrofolate → 4 H+ + 4 phosphate + 4 adp c10h12n5o10p2 + 10-formyltetrahydrofolate-[glu](5)  (cytosol)
   Genes: Fpgs

13. folylpolyglutamate synthetase (10fthf)
   atp c10h12n5o13p3 + l-glutamate(1-) + 10-formyltetrahydrofolate-[glu](5) → H+ + phosphate + adp c10h12n5o10p2 + 10-formyltetrahydrofolate-[glu](6)  (cytosol)
   Genes: Fpgs

14. folylpolyglutamate synthetase (10fthf)
   atp c10h12n5o13p3 + l-glutamate(1-) + 10-formyltetrahydrofolate-[glu](6) → H+ + phosphate + adp c10h12n5o10p2 + 10-formyltetrahydrofolate-[glu](7)  (cytosol)
   Genes: Fpgs

15. methylenetetrahydrofolate dehydrogenase (NAD), EC 1.5.1.15
   NAD+ + 5,10-methylenetetrahydrofolate ⇌ NADH + 5,10-methenyltetrahydrofolate  (cytosol)
   Genes: Mthfd2 or Mthfd1l or LOC100760811

16. methylenetetrahydrofolate dehydrogenase (NAD), mitochondrial, EC 1.5.1.15
   NAD+ + 5,10-methylenetetrahydrofolate ⇌ NADH + 5,10-methenyltetrahydrofolate  (mitochondrion)
   Genes: Mthfd2 or LOC100760811

17. methenyltetrahydrifikate cyclohydrolase, mitochondrial, EC 1.5.1.15, 3.5.4.9
   h2o + 5,10-methenyltetrahydrofolate ⇌ H+ + 10-formyltetrahydrofolate  (mitochondrion)
   Genes: Mthfd2 or Mthfd1l or LOC100760811

18. folylpolyglutamate synthetase (10fthf), mitochondrial
   4 l-glutamate(1-) + 4 atp c10h12n5o13p3 + 10-formyltetrahydrofolate → 4 H+ + 4 adp c10h12n5o10p2 + 4 phosphate + 10-formyltetrahydrofolate-[glu](5)  (mitochondrion)
   Genes: Fpgs

19. folylpolyglutamate synthetase (10fthf), mitochondrial
   l-glutamate(1-) + atp c10h12n5o13p3 + 10-formyltetrahydrofolate-[glu](5) → H+ + adp c10h12n5o10p2 + phosphate + 10-formyltetrahydrofolate-[glu](6)  (mitochondrion)
   Genes: Fpgs

20. folylpolyglutamate synthetase (10fthf), mitochondrial
   l-glutamate(1-) + atp c10h12n5o13p3 + 10-formyltetrahydrofolate-[glu](6) → H+ + adp c10h12n5o10p2 + phosphate + 10-formyltetrahydrofolate-[glu](7)  (mitochondrion)
   Genes: Fpgs

21. methylenetetrahydrofolate dehydrogenase (NADP), mitochondrial, EC 1.5.1.5
   NADP+ + 5,10-methylenetetrahydrofolate ⇌ NADPH + 5,10-methenyltetrahydrofolate  (mitochondrion)
   Genes: Mthfd2 or Mthfd1l or LOC100760811

22. S-Aminomethyldihydrolipoylprotein:(6S)-tetrahydrofolate aminomethyltransferase (ammonia-forming) One carbon pool by folate EC:2.1.2.10
   h2o + 5,10-methenyltetrahydrofolate → H+ + 5-formyltetrahydrofolate  (mitochondrion)
   Genes: Amt

23. 5-Formyltetrahydrofolate cyclo-ligase (ADP-forming) One carbon pool by folate EC:6.3.3.2
   atp c10h12n5o13p3 + 5-formyltetrahydrofolate → adp c10h12n5o10p2 + phosphate + 5,10-methenyltetrahydrofolate  (mitochondrion)
   Genes: Mthfs

24. 5,10-methylenetetrahydrofolatereductase (NADPH), EC 1.5.1.20
   2 H+ + NADPH + 5,10-methylenetetrahydrofolate → NADP+ + 5-methyltetrahydrofolate  (cytosol)
   Genes: Mthfr

25. Dihydrofolate:NADP+ oxidoreductase One carbon pool by folate / Folate biosynthesis EC:1.5.1.3
   NADPH + folate → NADP+ + 7,8-dihydrofolate  (mitochondrion)
   Genes: Dhfr

26. dihydrofolate reductase, mitochondrial
   H+ + NADPH + 7,8-dihydrofolate ⇌ NADP+ + 5,6,7,8-tetrahydrofolate  (mitochondrion)
   Genes: Dhfr

27. dihydrofolate reductase, NAD
   H+ + NADH + 7,8-dihydrofolate ⇌ NAD+ + 5,6,7,8-tetrahydrofolate  (mitochondrion)
   Genes: Dhfr

28. folylpolyglutamate synthetase, mitochondrial
   4 l-glutamate(1-) + 4 atp c10h12n5o13p3 + 5,6,7,8-tetrahydrofolate → 4 H+ + 4 adp c10h12n5o10p2 + 4 phosphate + pentaglutamyl folate (thf)  (mitochondrion)
   Genes: Fpgs

29. folylpolyglutamate synthetase, mitochondrial
   l-glutamate(1-) + atp c10h12n5o13p3 + pentaglutamyl folate (thf) → H+ + adp c10h12n5o10p2 + phosphate + hexaglutamyl folate (thf)  (mitochondrion)
   Genes: Fpgs

30. folylpolyglutamate synthetase, mitochondrial
   l-glutamate(1-) + atp c10h12n5o13p3 + hexaglutamyl folate (thf) → H+ + adp c10h12n5o10p2 + phosphate + heptaglutamyl folate (thf)  (mitochondrion)
   Genes: Fpgs

31. formate-tetrahydrofolate ligase, mitochondrial
   atp c10h12n5o13p3 + 5,6,7,8-tetrahydrofolate + formate → adp c10h12n5o10p2 + phosphate + 10-formyltetrahydrofolate  (mitochondrion)
   Genes: Mthfd1l

32. folylpolyglutamate synthetase (DHF), mitochondrial
   4 l-glutamate(1-) + 4 atp c10h12n5o13p3 + 7,8-dihydrofolate → 4 H+ + 4 adp c10h12n5o10p2 + 4 phosphate + pentaglutamyl folate (dhf)  (mitochondrion)
   Genes: Fpgs

33. folylpolyglutamate synthetase (DHF), mitochondrial
   l-glutamate(1-) + atp c10h12n5o13p3 + pentaglutamyl folate (dhf) → H+ + adp c10h12n5o10p2 + phosphate + haxglutamyl folate (dhf)  (mitochondrion)
   Genes: Fpgs

34. folylpolyglutamate synthetase (DHF), mitochondrial
   l-glutamate(1-) + atp c10h12n5o13p3 + haxglutamyl folate (dhf) → H+ + adp c10h12n5o10p2 + phosphate + heptaglutamyl folate (dhf)  (mitochondrion)
   Genes: Fpgs

35. dihydrofolate reductase, EC 1.5.1.3
   H+ + NADPH + 7,8-dihydrofolate ⇌ NADP+ + 5,6,7,8-tetrahydrofolate  (cytosol)
   Genes: Dhfr

36. folylpolyglutamate synthetase
   4 atp c10h12n5o13p3 + 4 l-glutamate(1-) + 5,6,7,8-tetrahydrofolate → 4 H+ + 4 phosphate + 4 adp c10h12n5o10p2 + pentaglutamyl folate (thf)  (cytosol)
   Genes: Fpgs

37. folylpolyglutamate synthetase
   atp c10h12n5o13p3 + l-glutamate(1-) + pentaglutamyl folate (thf) → H+ + phosphate + adp c10h12n5o10p2 + hexaglutamyl folate (thf)  (cytosol)
   Genes: Fpgs

38. folylpolyglutamate synthetase
   atp c10h12n5o13p3 + l-glutamate(1-) + hexaglutamyl folate (thf) → H+ + phosphate + adp c10h12n5o10p2 + heptaglutamyl folate (thf)  (cytosol)
   Genes: Fpgs

39. Formate-tetrahydrofolate ligase
   atp c10h12n5o13p3 + formate + 5,6,7,8-tetrahydrofolate → phosphate + adp c10h12n5o10p2 + 10-formyltetrahydrofolate  (cytosol)
   Genes: Mthfd1

40. 5,6,7,8-Tetrahydrofolate:NAD+ oxidoreductase One carbon pool by folate EC:1.5.1.3
   H+ + NADH + 7,8-dihydrofolate → NAD+ + 5,6,7,8-tetrahydrofolate  (cytosol)
   Genes: Dhfr

41. folate reductase, EC 1.5.1.3
   NADPH + folate → NADP+ + 7,8-dihydrofolate  (cytosol)
   Genes: Dhfr

42. folylpolyglutamate synthetase (DHF)
   4 atp c10h12n5o13p3 + 4 l-glutamate(1-) + 7,8-dihydrofolate → 4 H+ + 4 phosphate + 4 adp c10h12n5o10p2 + pentaglutamyl folate (dhf)  (cytosol)
   Genes: Fpgs

43. folylpolyglutamate synthetase (DHF)
   atp c10h12n5o13p3 + l-glutamate(1-) + pentaglutamyl folate (dhf) → H+ + phosphate + adp c10h12n5o10p2 + haxglutamyl folate (dhf)  (cytosol)
   Genes: Fpgs

44. folylpolyglutamate synthetase (DHF)
   atp c10h12n5o13p3 + l-glutamate(1-) + haxglutamyl folate (dhf) → H+ + phosphate + adp c10h12n5o10p2 + heptaglutamyl folate (dhf)  (cytosol)
   Genes: Fpgs

45. Dihydrofolate:NAD+ oxidoreductase Folate biosynthesis EC:1.5.1.3
   NAD+ + 7,8-dihydrofolate ⇌ NADH + folate  (cytosol)
   Genes: Dhfr

Genes: Dhfr, Fpgs, Mthfd1, Mthfd1l, Ggh, Mthfd2, LOC100760811, Mthfr, Amt, Mthfs